Nucleotide Salvage Pathway in an organism or community that the file does not name
Subsystem of G177_gf (liaochen1988/Deep_learning_metabolomics_Sergei), a genome-scale metabolic model of an organism or community that the file does not name. It holds 54 reactions and 18 genes.
The model file names no subsystems; reactions are grouped by the subsystem or pathway that their identifiers have in BiGG, VMH, KEGG or MetaCyc, so a group may be only a fragment of its pathway.

reaction | equation | compartment | EC | gene rule | PMID
ADD: Adenine deaminase | Adenine + H2O + H+ -> Hypoxanthine + Ammonium | cytosol | 3.5.4.2 | - | -
HXPRT: Hypoxanthine phosphoribosyltransferase (Hypoxanthine) | Hypoxanthine + 5-Phospho-alpha-D-ribose 1-diphosphate -> IMP + Diphosphate | cytosol | 2.4.2.8 | PFFPKHCH_00701 or PFFPKHCH_01675 | -
ADK1: Adenylate kinase | AMP + ATP <-> 2 ADP | cytosol | 2.7.4.3 | PFFPKHCH_00624 | -
ADK3: Adentylate kinase (GTP) | AMP + GTP <-> ADP + GDP | cytosol | 2.7.4.10, 2.7.4.4 | PFFPKHCH_00624 | -
ADNK1: Adenosine kinase | Adenosine + ATP -> ADP + AMP + H+ | cytosol | 2.7.1.20, 2.7.1.74 | PFFPKHCH_00624 | -
ADPRDP: ADPribose diphosphatase | ADPribose + H2O -> AMP + 2 H+ + Alpha-D-Ribose 5-phosphate | cytosol | 3.6.1.13 | PFFPKHCH_00892 or PFFPKHCH_01145 | -
ADPT: Adenine phosphoribosyltransferase | Adenine + 5-Phospho-alpha-D-ribose 1-diphosphate -> AMP + Diphosphate | cytosol | 2.4.2.7, 2.4.2.8 | PFFPKHCH_01444 | -
ATPHs: ATP amine hydrolysis (spontaneous) | ATP + H2O + H+ -> ITP + Ammonium | cytosol | 3.5.4.17, 3.5.4.18 | none (spontaneous) | -
ADK4: Adentylate kinase (ITP) | AMP + ITP <-> ADP + IDP | cytosol | - | PFFPKHCH_00624 | -
NTP10: Nucleoside-triphosphatase (ITP) | H2O + ITP -> H+ + IDP + Phosphate | cytosol | 3.6.1.5 | PFFPKHCH_00117 | -
NTPP9: Nucleoside triphosphate pyrophosphorylase (itp) | H2O + ITP -> H+ + IMP + Diphosphate | cytosol | 3.6.1.-, 3.6.1.8, 3.6.1.9 | PFFPKHCH_00174 | -
CMPN: CMP nucleosidase | CMP + H2O -> Cytosine + Alpha-D-Ribose 5-phosphate | cytosol | 3.2.2.10 | - | -
CSND: Cytosine deaminase | Cytosine + H2O + H+ -> Ammonium + Uracil | cytosol | 3.5.4.1 | PFFPKHCH_01483 | -
UPPRT: Uracil phosphoribosyltransferase | 5-Phospho-alpha-D-ribose 1-diphosphate + Uracil -> Diphosphate + UMP | cytosol | 2.4.2.9 | PFFPKHCH_01454 | -
UMPK: UMP kinase | ATP + UMP <-> ADP + UDP | cytosol | 2.7.4.14, 2.7.4.22, 2.7.4.4 | - | -
CYTK1: Cytidylate kinase (CMP) | ATP + CMP <-> ADP + CDP | cytosol | 2.7.4.14, 2.7.4.25 | - | -
NDPK3: Nucleoside-diphosphate kinase (ATP:CDP) | ATP + CDP <-> ADP + CTP | cytosol | 2.7.4.6 | PFFPKHCH_01052 | -
NTP5: Nucleoside-triphosphatase (CTP) | CTP + H2O -> CDP + H+ + Phosphate | cytosol | 3.6.1.15, 3.6.1.5 | PFFPKHCH_00117 | -
RNDR3: Ribonucleoside-diphosphate reductase (CDP) | CDP + Reduced thioredoxin -> DCDP + H2O + Oxidized thioredoxin | cytosol | 1.17.4.1 | PFFPKHCH_01519 | -
NDPK7: Nucleoside-diphosphate kinase (ATP:dCDP) | ATP + DCDP <-> ADP + DCTP | cytosol | 2.7.4.6 | PFFPKHCH_01052 | -
RNDR3b: Ribonucleoside-diphosphate reductase (CDP) (glutaredoxin) | CDP + Glutaredoxin (reduced) -> DCDP + Glutaredoxin (oxidized) + H2O | cytosol | - | PFFPKHCH_01518 | -
RNTR3: Ribonucleoside triphosphate reductase  CTP | CTP + Reduced thioredoxin -> DCTP + H2O + Oxidized thioredoxin | cytosol | 1.17.4.2 | PFFPKHCH_00221 | -
DADK: Deoxyadenylate kinase | ATP + DAMP <-> ADP + DADP | cytosol | 2.7.4.11, 2.7.4.13, 2.7.4.3 | PFFPKHCH_00624 | -
NDPK8: Nucleoside-diphosphate kinase (ATP:dADP) | ATP + DADP <-> ADP + DATP | cytosol | 2.7.4.6 | PFFPKHCH_01052 | -
DATPHs: DATP amine hydrolysis (spontaneous) | DATP + H2O + H+ -> DITP(4-) + Ammonium | cytosol | - | none (spontaneous) | -
NTPP10: Nucleoside triphosphate pyrophosphorylase (ditp) | DITP(4-) + H2O -> DIMP C10H12N4O7P + H+ + Diphosphate | cytosol | 3.6.1.-, 3.6.1.66 | PFFPKHCH_00174 | -
NTD12: 5'-nucleotidase (dIMP) | DIMP C10H12N4O7P + H2O -> Deoxyinosine + Phosphate | cytosol | - | - | -
DGUNC: Diguanylate cyclase | 2 GTP -> Cyclic diguanosine monophosphate + 2 Diphosphate | cytosol | - | PFFPKHCH_00726 or PFFPKHCH_01111 | -
GTPHs: GTP amine hydrolysis (spontaneous) | GTP + H2O + H+ -> Ammonium + XTP | cytosol | - | none (spontaneous) | -
NTPP11: Nucleoside triphosphate pyrophosphorylase (xtp) | H2O + XTP -> H+ + Diphosphate + Xanthosine 5'-phosphate | cytosol | 3.6.1.-, 3.6.1.66 | PFFPKHCH_00174 | -
GUAPRT: Guanine phosphoribosyltransferase | Guanine + 5-Phospho-alpha-D-ribose 1-diphosphate -> GMP + Diphosphate | cytosol | 2.4.2.22, 2.4.2.7, 2.4.2.8 | PFFPKHCH_00701 or PFFPKHCH_01444 or PFFPKHCH_01675 | -
GK1: Guanylate kinase (GMP:ATP) | ATP + GMP <-> ADP + GDP | cytosol | 2.7.4.8 | - | -
LDGUNPD: Linear diguanylate phosphodiesterase | 5-Phosphoguanylyl(3->5)guanosine + H2O -> 2 GMP + H+ | cytosol | - | - | -
NDPK1: Nucleoside-diphosphate kinase (ATP:GDP) | ATP + GDP <-> ADP + GTP | cytosol | 2.7.4.6 | PFFPKHCH_01052 | -
NDPK2: Nucleoside-diphosphate kinase (ATP:UDP) | ATP + UDP <-> ADP + UTP | cytosol | 2.7.4.6 | PFFPKHCH_01052 | -
RNTR4: Ribonucleoside triphosphate reductase  UTP | Reduced thioredoxin + UTP -> DUTP + H2O + Oxidized thioredoxin | cytosol | 1.17.4.2 | PFFPKHCH_00221 | -
NDPK6: Nucleoside-diphosphate kinase (ATP:dUDP) | ATP + DUDP <-> ADP + DUTP | cytosol | 2.7.4.6 | PFFPKHCH_01052 | -
NNATr: Nicotinate-nucleotide adenylyltransferase | ATP + H+ + Nicotinate D-ribonucleotide <-> Deamino-NAD+ + Diphosphate | cytosol | 2.7.7.1, 2.7.7.18 | - | -
NTP3: Nucleoside-triphosphatase (GTP) | GTP + H2O -> GDP + H+ + Phosphate | cytosol | 3.6.1.15, 3.6.1.5, 3.6.5.1, 3.6.5.2, 3.6.5.3, 3.6.5.4, 3.6.5.5, 3.6.5.6 | PFFPKHCH_00117 | -
RNDR1: Ribonucleoside-diphosphate reductase (ADP) | ADP + Reduced thioredoxin -> DADP + H2O + Oxidized thioredoxin | cytosol | 1.17.4.1 | PFFPKHCH_01519 | -
RNDR1b: Ribonucleoside-diphosphate reductase (ADP) (glutaredoxin) | ADP + Glutaredoxin (reduced) -> DADP + Glutaredoxin (oxidized) + H2O | cytosol | - | PFFPKHCH_01518 | -
RNDR2: Ribonucleoside-diphosphate reductase (GDP) | GDP + Reduced thioredoxin -> DGDP + H2O + Oxidized thioredoxin | cytosol | 1.17.4.1 | PFFPKHCH_01519 | -
NDPK5: Nucleoside-diphosphate kinase (ATP:dGDP) | ATP + DGDP <-> ADP + DGTP | cytosol | 2.7.4.6 | PFFPKHCH_01052 | -
RNDR2b: Ribonucleoside-diphosphate reductase (GDP) (glutaredoxin) | GDP + Glutaredoxin (reduced) -> DGDP + Glutaredoxin (oxidized) + H2O | cytosol | - | PFFPKHCH_01518 | -
RNDR4: Ribonucleoside-diphosphate reductase (UDP) | Reduced thioredoxin + UDP -> DUDP + H2O + Oxidized thioredoxin | cytosol | 1.17.4.1 | PFFPKHCH_01519 | -
URIDK2r: Uridylate kinase (dUMP) | ATP + DUMP <-> ADP + DUDP | cytosol | 2.7.4.13, 2.7.4.4, 2.7.4.9 | - | -
RNDR4b: Ribonucleoside-diphosphate reductase (UDP) (glutaredoxin) | Glutaredoxin (reduced) + UDP -> DUDP + Glutaredoxin (oxidized) + H2O | cytosol | - | PFFPKHCH_01518 | -
RNTR1: Ribonucleoside triphosphate reductase  ATP | ATP + Reduced thioredoxin -> DATP + H2O + Oxidized thioredoxin | cytosol | 1.17.4.2 | PFFPKHCH_00221 | -
RNTR2: Ribonucleoside triphosphate reductase  GTP | GTP + Reduced thioredoxin -> DGTP + H2O + Oxidized thioredoxin | cytosol | 1.17.4.2 | PFFPKHCH_00221 | -
TMDS: Thymidylate synthase | DUMP + 5,10-Methylenetetrahydrofolate -> 7,8-Dihydrofolate + DTMP | cytosol | 2.1.1.45 | PFFPKHCH_00582 | -
DTMPK: DTMP kinase | ATP + DTMP <-> ADP + DTDP | cytosol | 2.7.4.12, 2.7.4.13, 2.7.4.9 | PFFPKHCH_00205 | -
NDPK4: Nucleoside-diphosphate kinase (ATP:dTDP) | ATP + DTDP <-> ADP + DTTP | cytosol | 2.7.4.6 | PFFPKHCH_01052 | -
XPPT: Xanthine phosphoribosyltransferase | 5-Phospho-alpha-D-ribose 1-diphosphate + Xanthine -> Diphosphate + Xanthosine 5'-phosphate | cytosol | 2.4.2.22, 2.4.2.8 | PFFPKHCH_01675 | -
CYTD: Cytidine deaminase | Cytidine + H2O + H+ <-> Uridine + Ammonium | cytosol | 3.5.4.5 | - | -